model_merged_ori (HerbertYao/algal-pcFBA): Reactions with no subsystem (part 1 of 31)
Organism: Chlamydomonas reinhardtii
10541 reactions and 434 genes.

- FAD + 2mpcoa → FADH2 + macoa in the chloroplast. NanoG0259_chl, no gene assigned.
- H2O [chloroplast] + macoa [chloroplast] + 4.2735 enzyme_NanoG1187_chl → 3hibcoa [chloroplast] + 4.2735 enzyme_NanoG1187_chl_rev. NanoG1187_chl, encoded by Cre06.g308100 or Cre03.g208050 or Cre16.g695050.
- a5p ⇌ D-Ribulose 5-phosphate in the chloroplast. NanoG0636_chl, no gene assigned.
- rib5p [chloroplast] + 4.2735 enzyme_NanoG0512_chl ⇌ D-Ribulose 5-phosphate [chloroplast] + 4.2735 enzyme_NanoG0512_chl_rev. NanoG0512_chl, encoded by Cre03.g187450.
- D-Xylulose 5-phosphate [chloroplast] + 4.2735 enzyme_NanoG0514_chl ⇌ D-Ribulose 5-phosphate [chloroplast] + 4.2735 enzyme_NanoG0514_chl_rev. NanoG0514_chl, encoded by Cre02.g116450 or Cre12.g511900.
- ATP C10H12N5O13P3 [chloroplast] + D-Ribulose 5-phosphate [chloroplast] + 4.2735 enzyme_NanoG0588_chl → H+ [chloroplast] + ADP C10H12N5O10P2 [chloroplast] + r15dp [chloroplast] + 4.2735 enzyme_NanoG0588_chl_rev. NanoG0588_chl, encoded by Cre12.g554800.
- O2 [chloroplast] + r15dp [chloroplast] + 4.2735 enzyme_NanoG0460_chl → 2 H+ [chloroplast] + 3pg [chloroplast] + 2-Phosphoglycolate [chloroplast] + 4.2735 enzyme_NanoG0460_chl_rev. NanoG0460_chl, encoded by rbcL [ChreCp049] or (rbcL [ChreCp049] and Cre02.g120150).
- H2O [chloroplast] + 2-Phosphoglycolate [chloroplast] + 4.2735 enzyme_NanoG0464_chl → Phosphate [chloroplast] + Glycolate C2H3O3 [chloroplast] + 4.2735 enzyme_NanoG0464_chl_rev. NanoG0464_chl, encoded by Cre09.g409350 or Cre02.g103850 or Cre03.g168700 or Cre17.g711200 or Cre06.g311600 or Cre01.g054500.
- Glycolate C2H3O3 [chloroplast] → Glycolate C2H3O3 [E]. glyclt_c_chl, no gene assigned.
- Glycolate C2H3O3 [E] → Glycolate [cytosol]. Tr_glyclt[h]-[H], no gene assigned.
- NAD+ [chloroplast] + 3pg [chloroplast] + 4.2735 enzyme_NanoG0127_chl → H+ [chloroplast] + NADH [chloroplast] + 3hpyr [chloroplast] + 4.2735 enzyme_NanoG0127_chl_rev. NanoG0127_chl, encoded by Cre07.g344600.
- L-Glutamate [chloroplast] + 3hpyr [chloroplast] + 4.2735 enzyme_NanoG0113_chl ⇌ akg [chloroplast] + pser [chloroplast] + 4.2735 enzyme_NanoG0113_chl_rev. NanoG0113_chl, encoded by Cre07.g344600.
- akg [chloroplast] + L-Aspartate [chloroplast] + 4.2735 enzyme_NanoG0003_chl ⇌ L-Glutamate [chloroplast] + oaa [chloroplast] + 4.2735 enzyme_NanoG0003_chl_rev. NanoG0003_chl, encoded by Cre16.g672385 or Cre01.g051800 or Cre17.g734200 or Cre02.g097900 or Cre02.g147302.
- L-Glutamate [chloroplast] + Ammonia [chloroplast] + ATP C10H12N5O13P3 [chloroplast] + 4.2735 enzyme_NanoG0009_chl → L-Glutamine [chloroplast] + ADP C10H12N5O10P2 [chloroplast] + Phosphate [chloroplast] + 4.2735 enzyme_NanoG0009_chl_rev. NanoG0009_chl, encoded by Cre03.g146627 or Cre16.g658075 or Cre02.g113200.
- akg [chloroplast] + L-Glutamine [chloroplast] + 2 H+ [chloroplast] + 2 fdxr [chloroplast] + 4.2735 enzyme_NanoG0007_chl → 2 L-Glutamate [chloroplast] + 2 fdxo [chloroplast] + 4.2735 enzyme_NanoG0007_chl_rev. NanoG0007_chl, encoded by Cre12.g514050.
- 2 fdxo [chloroplast] + NADPH [chloroplast] + 4.2735 enzyme_R01195_h_chl → H+ [chloroplast] + 2 fdxr [chloroplast] + NADP+ [chloroplast] + 4.2735 enzyme_R01195_h_chl_rev. Ferredoxin:NADP+ oxidoreductase, encoded by Cre11.g476750.
- 7 H+ [chloroplast] + 6 fdxr [chloroplast] + no2 [chloroplast] + 4.2735 enzyme_NanoG0605_chl → 6 fdxo [chloroplast] + Ammonia [chloroplast] + 2 H2O [chloroplast] + 4.2735 enzyme_NanoG0605_chl_rev. NanoG0605_chl, encoded by Cre09.g410750.
- 8 H+ [chloroplast] + 6 fdxr [chloroplast] + so3 [chloroplast] + 4.2735 enzyme_NanoG0624_chl → 6 fdxo [chloroplast] + 3 H2O [chloroplast] + h2s [chloroplast] + 4.2735 enzyme_NanoG0624_chl_rev. NanoG0624_chl, encoded by Cre16.g693202.
- O-Acetyl-L-serine [chloroplast] + h2s [chloroplast] + 4.2735 enzyme_NanoG0086_chl → H+ [chloroplast] + ac [chloroplast] + L-Cysteine [chloroplast] + 4.2735 enzyme_NanoG0086_chl_rev. NanoG0086_chl, encoded by Cre16.g685550 or Cre16.g664250.
- O-Acetyl-L-serine [chloroplast] + thsul [chloroplast] + 4.2735 enzyme_NanoG0066_chl ⇌ H+ [chloroplast] + ac [chloroplast] + S-Sulfo-L-cysteine [chloroplast] + 4.2735 enzyme_NanoG0066_chl_rev. NanoG0066_chl, encoded by Cre16.g685550 or Cre16.g664250.
- O-Acetyl-L-serine [chloroplast] + seln [chloroplast] + 4.2735 enzyme_NanoG0070_chl ⇌ 2 H+ [chloroplast] + ac [chloroplast] + Selenocysteine [chloroplast] + 4.2735 enzyme_NanoG0070_chl_rev. NanoG0070_chl, encoded by Cre16.g685550 or Cre16.g664250.
- ATP C10H12N5O13P3 [chloroplast] + ac [chloroplast] + CoA [chloroplast] + 4.2735 enzyme_NanoG0800_chl → Acetyl-CoA [chloroplast] + Diphosphate [chloroplast] + AMP C10H12N5O7P [chloroplast] + 4.2735 enzyme_NanoG0800_chl_rev. NanoG0800_chl, encoded by Cre01.g055408 or Cre01.g011100.
- Acetyl-CoA [chloroplast] + L-Serine [chloroplast] + 4.2735 enzyme_NanoG0099_chl → O-Acetyl-L-serine [chloroplast] + CoA [chloroplast] + 4.2735 enzyme_NanoG0099_chl_rev. NanoG0099_chl, encoded by Cre17.g713850.
- O-Acetyl-L-serine [chloroplast] + 4.2735 enzyme_Tr_ACSERthi_c_chl ⇌ O-Acetyl-L-serine [E] + 4.2735 enzyme_Tr_ACSERthi_c_chl_rev. Tr_ACSERthi_c_chl, encoded by Cre12.g503000.
- O-Acetyl-L-serine [E] ⇌ O-Acetyl-L-serine [cytosol]. Tr_acser[h]-[H], no gene assigned.
- H2O [chloroplast] + Acetyl-CoA [chloroplast] + glx [chloroplast] + 4.2735 enzyme_NanoG0549_chl → H+ [chloroplast] + CoA [chloroplast] + mal_l [chloroplast] + 4.2735 enzyme_NanoG0549_chl_rev. NanoG0549_chl, encoded by Cre03.g144807.
- NADP+ [chloroplast] + mal_l [chloroplast] + 4.2735 enzyme_NanoG0542_chl ⇌ NADPH [chloroplast] + CO2 [chloroplast] + pyr [chloroplast] + 4.2735 enzyme_NanoG0542_chl_rev. NanoG0542_chl, encoded by Cre14.g629750.
- D-Serine [chloroplast] + 4.2735 enzyme_NanoG0110_chl ⇌ H+ [chloroplast] + Ammonia [chloroplast] + pyr [chloroplast] + 4.2735 enzyme_NanoG0110_chl_rev. NanoG0110_chl, encoded by Cre06.g278101.
- H+ [chloroplast] + pyr [chloroplast] + 2-Oxobutanoate [chloroplast] + 4.2735 enzyme_NanoG0261_chl → CO2 [chloroplast] + 2a2hb [chloroplast] + 4.2735 enzyme_NanoG0261_chl_rev. NanoG0261_chl, encoded by Cre09.g386758.
- H+ [chloroplast] + NADPH [chloroplast] + 2a2hb [chloroplast] + 4.2735 enzyme_NanoG0263_chl → NADP+ [chloroplast] + (R)-2,3-Dihydroxy-3-methylpentanoate [chloroplast] + 4.2735 enzyme_NanoG0263_chl_rev. NanoG0263_chl, encoded by Cre10.g434750.
- (R)-2,3-Dihydroxy-3-methylpentanoate [chloroplast] + 4.2735 enzyme_NanoG0276_chl → H2O [chloroplast] + 3mop [chloroplast] + 4.2735 enzyme_NanoG0276_chl_rev. NanoG0276_chl, encoded by Cre03.g206600 or Cre16.g691000.
- L-Glutamate [chloroplast] + 3mop [chloroplast] + 4.2735 enzyme_NanoG0258_chl → akg [chloroplast] + L-Isoleucine [chloroplast] + 4.2735 enzyme_NanoG0258_chl_rev. NanoG0258_chl, encoded by Cre05.g245900.
- akg [chloroplast] + L-Glutamine [chloroplast] + H+ [chloroplast] + NADPH [chloroplast] + 4.2735 enzyme_NanoG0013_chl → 2 L-Glutamate [chloroplast] + NADP+ [chloroplast] + 4.2735 enzyme_NanoG0013_chl_rev. NanoG0013_chl, encoded by Cre06.g277100 or Cre12.g514050.
- L-Glutamate [chloroplast] + H+ [chloroplast] + 4.2735 enzyme_NanoG0029_chl → CO2 [chloroplast] + gaba [chloroplast] + 4.2735 enzyme_NanoG0029_chl_rev. NanoG0029_chl, encoded by Cre03.g155051.
- gaba [E] ⇌ gaba [chloroplast]. Tr_4ABUTt_h_chl, no gene assigned.
- L-Glutamate [chloroplast] + 2aa5op [chloroplast] + 4.2735 enzyme_NanoG0034_chl ⇌ akg [chloroplast] + aacorth [chloroplast] + 4.2735 enzyme_NanoG0034_chl_rev. NanoG0034_chl, encoded by Cre06.g278163.
- akg [chloroplast] + L-Glutamine [chloroplast] + H+ [chloroplast] + NADH [chloroplast] + 4.2735 enzyme_NanoG0022_chl → 2 L-Glutamate [chloroplast] + NAD+ [chloroplast] + 4.2735 enzyme_NanoG0022_chl_rev. NanoG0022_chl, encoded by Cre06.g277100.
- L-Glutamate [chloroplast] + H2O [chloroplast] + NADP+ [chloroplast] + 4.2735 enzyme_NanoG0051_chl ⇌ akg [chloroplast] + 2 H+ [chloroplast] + Ammonia [chloroplast] + NADPH [chloroplast] + 4.2735 enzyme_NanoG0051_chl_rev. NanoG0051_chl, encoded by Cre09.g388800 or Cre12.g514050 or Cre06.g277100.
- akg [chloroplast] + cyste__L [chloroplast] + 4.2735 enzyme_NanoG0068_chl ⇌ L-Glutamate [chloroplast] + 3-Sulfopyruvate [chloroplast] + 4.2735 enzyme_NanoG0068_chl_rev. NanoG0068_chl, encoded by Cre16.g672385 or Cre01.g051800 or Cre17.g734200 or Cre02.g097900 or Cre02.g147302.
- L-Glutamate [chloroplast] + imdzacolp [chloroplast] + 4.2735 enzyme_NanoG0145_chl ⇌ akg [chloroplast] + hisolp__L [chloroplast] + 4.2735 enzyme_NanoG0145_chl_rev. NanoG0145_chl, encoded by Cre02.g147302 or Cre02.g097900 or Cre17.g734200 or Cre01.g051800 or Cre16.g672385.
- akg [chloroplast] + 3-Sulfino-L-alanine [chloroplast] + 4.2735 enzyme_NanoG0073_chl → L-Glutamate [chloroplast] + 3-Sulfinopyruvate [chloroplast] + 4.2735 enzyme_NanoG0073_chl_rev. NanoG0073_chl, encoded by Cre02.g097900.
- H2O + 3-Sulfinopyruvate → H+ + pyr + so3 in the chloroplast. NanoG0071_chl, no gene assigned.
- pyr [chloroplast] + aspsa__L [chloroplast] + 4.2735 enzyme_NanoG0293_chl → H+ [chloroplast] + H2O [chloroplast] + 4h2345thdp [chloroplast] + 4.2735 enzyme_NanoG0293_chl_rev. NanoG0293_chl, encoded by Cre02.g107300.
- H+ + NADPH + 4h2345thdp ⇌ H2O + NADP+ + thdp in the chloroplast. 2,3,4,5-Tetrahydrodipicolinate:NADP+ oxidoreductase, no gene assigned.
- L-Glutamate [chloroplast] + H2O [chloroplast] + thdp [chloroplast] + 4.2735 enzyme_R07613_h_chl ⇌ akg [chloroplast] + dap [chloroplast] + 4.2735 enzyme_R07613_h_chl_rev. LL-2,6-diaminoheptanedioate:2-oxoglutarate aminotransferase, encoded by Cre17.g734200.
- akg [chloroplast] + L-Phenylalanine [chloroplast] + 4.2735 enzyme_NanoG0187_chl → L-Glutamate [chloroplast] + phnpyr [chloroplast] + 4.2735 enzyme_NanoG0187_chl_rev. NanoG0187_chl, encoded by Cre01.g051800 or Cre17.g734200 or Cre02.g097900 or Cre16.g672385 or Cre02.g147302.
- L-Glutamate [chloroplast] + 3mob [chloroplast] + 4.2735 enzyme_NanoG0281_chl → akg [chloroplast] + L-Valine [chloroplast] + 4.2735 enzyme_NanoG0281_chl_rev. NanoG0281_chl, encoded by Cre05.g245900.
- akg [chloroplast] + L-Tyrosine [chloroplast] + 4.2735 enzyme_NanoG1351_chl → L-Glutamate [chloroplast] + hppyr [chloroplast] + 4.2735 enzyme_NanoG1351_chl_rev. NanoG1351_chl, encoded by Cre01.g051800 or Cre17.g734200 or Cre02.g097900 or Cre16.g672385 or Cre02.g147302.
- L-Glutamate [chloroplast] + ATP C10H12N5O13P3 [chloroplast] + TRNA (Glu) [chloroplast] + 4.2735 enzyme_NanoG1268_chl → Diphosphate [chloroplast] + AMP C10H12N5O7P [chloroplast] + trnaglu__L [chloroplast] + 4.2735 enzyme_NanoG1268_chl_rev. NanoG1268_chl, encoded by Cre01.g046652 or Cre10.g461050 or Cre07.g313700 or Cre11.g467547.
- H+ [chloroplast] + NADPH [chloroplast] + trnaglu__L [chloroplast] + 4.2735 enzyme_NanoG1289_chl → NADP+ [chloroplast] + TRNA (Glu) [chloroplast] + L-Glutamate 1-semialdehyde [chloroplast] + 4.2735 enzyme_NanoG1289_chl_rev. NanoG1289_chl, encoded by Cre07.g342150.
- L-Glutamate 1-semialdehyde [chloroplast] + 4.2735 enzyme_NanoG1285_chl → H+ [chloroplast] + alev [chloroplast] + 4.2735 enzyme_NanoG1285_chl_rev. NanoG1285_chl, encoded by Cre02.g095106.
- H+ [chloroplast] + 2 alev [chloroplast] + 4.2735 enzyme_NanoG1278_chl → 2 H2O [chloroplast] + Porphobilinogen [chloroplast] + 4.2735 enzyme_NanoG1278_chl_rev. NanoG1278_chl, encoded by Cre02.g091050.
- H2O [chloroplast] + 4 Porphobilinogen [chloroplast] + 4.2735 enzyme_NanoG1273_chl → 4 H+ [chloroplast] + 4 Ammonia [chloroplast] + Hydroxymethylbilane [chloroplast] + 4.2735 enzyme_NanoG1273_chl_rev. NanoG1273_chl, encoded by Cre10.g466250 or Cre16.g663900.
- Hydroxymethylbilane [chloroplast] + 4.2735 enzyme_NanoG1304_chl → H2O [chloroplast] + upiii [chloroplast] + 4.2735 enzyme_NanoG1304_chl_rev. NanoG1304_chl, encoded by Cre09.g409100.
- 2 amet [chloroplast] + upiii [chloroplast] + 4.2735 enzyme_NanoG1295_chl → H+ [chloroplast] + 2 S-Adenosyl-L-homocysteine [chloroplast] + dhshc [chloroplast] + 4.2735 enzyme_NanoG1295_chl_rev. NanoG1295_chl, encoded by Cre09.g396401.
- amet [chloroplast] + mpq [chloroplast] + 4.2735 enzyme_NanoG1098_chl ⇌ H+ [chloroplast] + S-Adenosyl-L-homocysteine [chloroplast] + dmpq [chloroplast] + 4.2735 enzyme_NanoG1098_chl_rev. NanoG1098_chl, encoded by Cre05.g245450.
- amet [chloroplast] + dvite [chloroplast] + 4.2735 enzyme_NanoG1344_chl ⇌ H+ [chloroplast] + S-Adenosyl-L-homocysteine [chloroplast] + Beta-Tocopherol [chloroplast] + 4.2735 enzyme_NanoG1344_chl_rev. NanoG1344_chl, encoded by Cre09.g393400.
- amet [chloroplast] + yvite [chloroplast] + 4.2735 enzyme_NanoG1345_chl ⇌ H+ [chloroplast] + S-Adenosyl-L-homocysteine [chloroplast] + Alpha-Tocopherol [chloroplast] + 4.2735 enzyme_NanoG1345_chl_rev. NanoG1345_chl, encoded by Cre09.g393400.
- S-Adenosyl-L-homocysteine [chloroplast] + amet [E] ⇌ amet [chloroplast] + S-Adenosyl-L-homocysteine [E]. Tr_AMETt2h_c_chl, no gene assigned.
- S-Adenosyl-L-homocysteine [E] ⇌ S-Adenosyl-L-homocysteine [cytosol]. Tr_ahcys[h]-[H], no gene assigned.
- amet [chloroplast] + acsertn [chloroplast] + 4.2735 enzyme_NanoG0221_chl → H+ [chloroplast] + a5mtrypa [chloroplast] + S-Adenosyl-L-homocysteine [chloroplast] + 4.2735 enzyme_NanoG0221_chl_rev. NanoG0221_chl, encoded by Cre05.g243451.
- O2 [chloroplast] + a5mtrypa [chloroplast] + cytp450r [chloroplast] + 4.2735 enzyme_NanoG0814_chl → H2O [chloroplast] + acsertn [chloroplast] + cytp450o [chloroplast] + fald [chloroplast] + 4.2735 enzyme_NanoG0814_chl_rev. NanoG0814_chl, encoded by Cre02.g092350 or Cre02.g142266.
- amet + pe → H+ + S-Adenosyl-L-homocysteine + pmetet in the chloroplast. NanoG1022_chl, no gene assigned.
- amet [chloroplast] + ncam [chloroplast] + 4.2735 enzyme_NanoG1227_chl → S-Adenosyl-L-homocysteine [chloroplast] + 1mna [chloroplast] + 4.2735 enzyme_NanoG1227_chl_rev. NanoG1227_chl, encoded by Cre12.g484500 or Cre07.g347800 or Cre08.g378250 or Cre01.g002300.
- H+ [chloroplast] + amet [chloroplast] + mgppn [chloroplast] + 4.2735 enzyme_NanoG1276_chl → S-Adenosyl-L-homocysteine [chloroplast] + mgppnme [chloroplast] + 4.2735 enzyme_NanoG1276_chl_rev. NanoG1276_chl, encoded by Cre12.g498550.
- H+ [chloroplast] + NADPH [chloroplast] + O2 [chloroplast] + mgppnme [chloroplast] + 4.2735 enzyme_NanoG1269_chl → H2O [chloroplast] + NADP+ [chloroplast] + hmppp9me [chloroplast] + 4.2735 enzyme_NanoG1269_chl_rev. NanoG1269_chl, encoded by Cre12.g510050.
- H+ [chloroplast] + NADPH [chloroplast] + O2 [chloroplast] + hmppp9me [chloroplast] + 4.2735 enzyme_NanoG1270_chl → 2 H2O [chloroplast] + NADP+ [chloroplast] + omppp9me [chloroplast] + 4.2735 enzyme_NanoG1270_chl_rev. NanoG1270_chl, encoded by Cre12.g510050.
- NADPH [chloroplast] + O2 [chloroplast] + omppp9me [chloroplast] + 4.2735 enzyme_NanoG1271_chl → 2 H2O [chloroplast] + NADP+ [chloroplast] + dvpcp__a [chloroplast] + 4.2735 enzyme_NanoG1271_chl_rev. NanoG1271_chl, encoded by Cre12.g510050.
- H+ [chloroplast] + NADPH [chloroplast] + dvpcp__a [chloroplast] + 4.2735 enzyme_NanoG1259_chl ⇌ NADP+ [chloroplast] + dvcp__a [chloroplast] + 4.2735 enzyme_NanoG1259_chl_rev. NanoG1259_chl, encoded by Cre01.g015350.
- H+ [chloroplast] + NADPH [chloroplast] + dvpcp__a [chloroplast] + 4.2735 enzyme_NanoG1294_chl → NADP+ [chloroplast] + mvpcpa [chloroplast] + 4.2735 enzyme_NanoG1294_chl_rev. NanoG1294_chl, encoded by Cre01.g042800.
- H+ [chloroplast] + NADPH [chloroplast] + mvpcpa [chloroplast] + 4.2735 enzyme_NanoG1279_chl → NADP+ [chloroplast] + chlda [chloroplast] + 4.2735 enzyme_NanoG1279_chl_rev. NanoG1279_chl, encoded by Cre01.g015350.
- 2 H+ [chloroplast] + NADPH [chloroplast] + O2 [chloroplast] + chlda [chloroplast] + 4.2735 enzyme_NanoG1281_chl → H2O [chloroplast] + NADP+ [chloroplast] + 71hca [chloroplast] + 4.2735 enzyme_NanoG1281_chl_rev. NanoG1281_chl, encoded by Cre10.g450550 or Cre17.g724600.
- NADPH [chloroplast] + O2 [chloroplast] + 71hca [chloroplast] + 4.2735 enzyme_NanoG1282_chl → 2 H2O [chloroplast] + NADP+ [chloroplast] + cb [chloroplast] + 4.2735 enzyme_NanoG1282_chl_rev. NanoG1282_chl, encoded by Cre10.g450550 or Cre17.g724600.
- pdp [chloroplast] + cb [chloroplast] + 4.2735 enzyme_@Chl_R09067_h_chl → Diphosphate [chloroplast] + chl__b [chloroplast] + 4.2735 enzyme_@Chl_R09067_h_chl_rev. @Chl_R09067_h_chl, encoded by Cre06.g294750.
- 100 chl__a + 13.17 bcar + 0.85 acar + 9.25 vx + 7.21 nx + 49.68 chl__b + 16.69 lin → cpig in the chloroplast. @Chl_pigm_chl, no gene assigned.
- cpig → chlpig in the chloroplast. @Chl_chlpig_chl, no gene assigned.
- chlpig [chloroplast] → chlpig [E]. Tr_chlpig_chl, no gene assigned.
- 5 H+ + 10 ATP C10H12N5O13P3 + 5 H2O + 5 NADPH + 2.5 O2 + ccprot + ccmem + cpig → 10 ADP C10H12N5O10P2 + 10 Phosphate + 5 NADP+ in the chloroplast. @Chl_bio_chl, no gene assigned.
- 0.0579607 L-Aspartate [chloroplast] + 0.0683639 L-Glutamate [chloroplast] + 0.0683639 L-Glutamine [chloroplast] + 0.0148617 H+ [chloroplast] + 0.0297235 ATP C10H12N5O13P3 [chloroplast] + 0.0148617 H2O [chloroplast] + 0.0148617 NADPH [chloroplast] + 0.00297235 L-Cysteine [chloroplast] + 0.00297235 L-Methionine [chloroplast] + 0.00743086 O2 [chloroplast] + 0.0178341 L-Serine [chloroplast] + 0.0713363 L-Threonine [chloroplast] + 0.00297235 L-Tryptophan [chloroplast] + 0.0891704 gly [chloroplast] + 0.00297235 his__L [chloroplast] + 0.0297235 L-Phenylalanine [chloroplast] + 0.0267511 L-Isoleucine [chloroplast] + 0.0505299 L-Valine [chloroplast] + 0.297235 chl__a [chloroplast] + 0.0391458 bcar [chloroplast] + 0.00297235 L-Tyrosine [chloroplast] + 0.234815 L-Alanine [chloroplast] + 0.00252649 acar [chloroplast] + 0.0274942 vx [chloroplast] + 0.127811 arg__L [chloroplast] + 0.0564746 asn__L [chloroplast] + 0.0401267 pro__L [chloroplast] + 0.0148617 lys__L [chloroplast] + 0.0713363 L-Leucine [chloroplast] + 0.0214306 nx [chloroplast] + 0.00297235 cmgdg [chloroplast] + 0.00107004 cdgdg [chloroplast] + 0.000713363 csqdg [chloroplast] + 0.147666 chl__b [chloroplast] + 0.0496084 lin [chloroplast] → 0.0297235 ADP C10H12N5O10P2 [chloroplast] + 0.0297235 Phosphate [chloroplast] + 0.0148617 NADP+ [chloroplast] + bmSync. BIOMASS_at_Chl_bio_chl, no gene assigned.
- H+ [chloroplast] + pdp [chloroplast] + chlda [chloroplast] + 4.2735 enzyme_NanoG1296_chl → Diphosphate [chloroplast] + chl__a [chloroplast] + 4.2735 enzyme_NanoG1296_chl_rev. NanoG1296_chl, encoded by Cre06.g294750.
- amet [chloroplast] + pci4 [chloroplast] + 4.2735 enzyme_NanoG1291_chl → H+ [chloroplast] + S-Adenosyl-L-homocysteine [chloroplast] + pci5 [chloroplast] + 4.2735 enzyme_NanoG1291_chl_rev. NanoG1291_chl, encoded by Cre12.g530950.
- amet [chloroplast] + cpci4 [chloroplast] + 4.2735 enzyme_NanoG1292_chl → S-Adenosyl-L-homocysteine [chloroplast] + cpci5a [chloroplast] + 4.2735 enzyme_NanoG1292_chl_rev. NanoG1292_chl, encoded by Cre12.g530950.
- 2 amet [chloroplast] + Coproporphyrinogen III [chloroplast] + 4.2735 enzyme_NanoG1297_chl → 2 CO2 [chloroplast] + 2 L-Methionine [chloroplast] + Protoporphyrinogen IX [chloroplast] + 2 5dad [chloroplast] + 4.2735 enzyme_NanoG1297_chl_rev. NanoG1297_chl, encoded by Cre03.g171461.
- 19.5 L-Aspartate [chloroplast] + 23 L-Glutamate [chloroplast] + 23 L-Glutamine [chloroplast] + L-Cysteine [chloroplast] + L-Methionine [chloroplast] + 6 L-Serine [chloroplast] + 24 L-Threonine [chloroplast] + L-Tryptophan [chloroplast] + 30 gly [chloroplast] + his__L [chloroplast] + 10 L-Phenylalanine [chloroplast] + 9 L-Isoleucine [chloroplast] + 17 L-Valine [chloroplast] + L-Tyrosine [chloroplast] + 79 L-Alanine [chloroplast] + 43 arg__L [chloroplast] + 19 asn__L [chloroplast] + 13.5 pro__L [chloroplast] + 5 lys__L [chloroplast] + 24 L-Leucine [chloroplast] + 4.2735 enzyme_@Chl_protprod_chl → ccprot [chloroplast] + 4.2735 enzyme_@Chl_protprod_chl_rev. @Chl_protprod_chl, encoded by Cre09.g394750 and Cre02.g083950 and Cre09.g391208 and Cre16.g659950 and Cre12.g520600 and Cre03.g195650 and Cre12.g493950 and Cre06.g264300 and Cre12.g494450 and Cre02.g118950 and Cre12.g494750 and Cre01.g017300 and Cre02.g088900 and Cre48.g761197 and Cre11.g479500 and Cre09.g415950 and Cre13.g581650 and Cre12.g556050 and Cre06.g272850 and Cre10.g423650 and Cre06.g264350 and Cre14.g612450 and Cre02.g108850 and Cre01.g052100 and Cre17.g734450 and Cre06.g299000 and Cre16.g652550 and Cre06.g300800 and Cre06.g265800 and Cre08.g365400 and Cre07.g352850 and Cre01.g030050 and Cre04.g217932.
- ccprot → cprot in the chloroplast. @Chl_ccprot_h_chl, no gene assigned.
- cprot [chloroplast] → cprot [E]. Tr_cprot_c_chl, no gene assigned.
- L-Methionine [chloroplast] → L-Methionine [E]. Tr_met-l_chl, no gene assigned.
- H+ [cytosol] + L-Methionine [E] → L-Methionine [cytosol] + H+ [chloroplast]. Tr_met_L[h]-[H], no gene assigned.
- 3 O2 [chloroplast] + Protoporphyrinogen IX [chloroplast] + 4.2735 enzyme_NanoG1283_chl → 3 h2o2 [chloroplast] + ppp9 [chloroplast] + 4.2735 enzyme_NanoG1283_chl_rev. NanoG1283_chl, encoded by Cre09.g396300 or Cre08.g378200.
- fe2 [chloroplast] + ppp9 [chloroplast] + 4.2735 enzyme_NanoG1277_chl → 2 H+ [chloroplast] + Protoheme C34H30FeN4O4 [chloroplast] + 4.2735 enzyme_NanoG1277_chl_rev. NanoG1277_chl, encoded by Cre13.g583600.
- 5 H+ [chloroplast] + 3 NADPH [chloroplast] + 3 O2 [chloroplast] + Protoheme C34H30FeN4O4 [chloroplast] + 4.2735 enzyme_NanoG1272_chl → 3 H2O [chloroplast] + 3 NADP+ [chloroplast] + fe2 [chloroplast] + bilver [chloroplast] + Carbon monoxide [chloroplast] + 4.2735 enzyme_NanoG1272_chl_rev. NanoG1272_chl, encoded by Cre11.g467753.
- H+ + NADPH + bilver → NADP+ + brub in the chloroplast. NanoG1264_chl, no gene assigned.
- 4 H+ [chloroplast] + fdxr [chloroplast] + bilver [chloroplast] + 4.2735 enzyme_NanoG1288_chl → fdxo [chloroplast] + dhbv [chloroplast] + 4.2735 enzyme_NanoG1288_chl_rev. NanoG1288_chl, encoded by Cre13.g587100.
- fdxr [chloroplast] + dhbv [chloroplast] + 4.2735 enzyme_NanoG1275_chl → fdxo [chloroplast] + pert [chloroplast] + 4.2735 enzyme_NanoG1275_chl_rev. NanoG1275_chl, encoded by Cre13.g587100.
- fe2 [chloroplast] + scl [chloroplast] + 4.2735 enzyme_NanoG1258_chl ⇌ 2 H+ [chloroplast] + Siroheme C42H36FeN4O16 [chloroplast] + 4.2735 enzyme_NanoG1258_chl_rev. NanoG1258_chl, encoded by Cre04.g214100.
- 4 H+ [chloroplast] + O2 [chloroplast] + 4 fe2 [chloroplast] + 4.2735 enzyme_NanoG1284_chl → 2 H2O [chloroplast] + 4 fe3 [chloroplast] + 4.2735 enzyme_NanoG1284_chl_rev. NanoG1284_chl, encoded by Cre12.g538350.
- fe2 [E] + 4.2735 enzyme_Tr_FE2t_h_chl ⇌ fe2 [chloroplast] + 4.2735 enzyme_Tr_FE2t_h_chl_rev. Tr_FE2t_h_chl, encoded by Cre07.g355150 or Cre06.g281900.
- ATP C10H12N5O13P3 [chloroplast] + H2O [chloroplast] + ppp9 [chloroplast] + mg2 [chloroplast] + 4.2735 enzyme_NanoG1310_chl → 3 H+ [chloroplast] + ADP C10H12N5O10P2 [chloroplast] + Phosphate [chloroplast] + mgppn [chloroplast] + 4.2735 enzyme_NanoG1310_chl_rev. NanoG1310_chl, encoded by Cre06.g306300 or Cre07.g325500.
- L-Homocysteine + amet → L-Methionine + S-Adenosyl-L-homocysteine in the chloroplast. S-Adenosyl-L-methionine:L-homocysteine S-methyltransferase, no gene assigned.
- NAD+ [chloroplast] + dhshc [chloroplast] + 4.2735 enzyme_NanoG1260_chl ⇌ 2 H+ [chloroplast] + NADH [chloroplast] + scl [chloroplast] + 4.2735 enzyme_NanoG1260_chl_rev. NanoG1260_chl, encoded by Cre09.g396401.
- 4 H+ [chloroplast] + upiii [chloroplast] + 4.2735 enzyme_NanoG1302_chl → 4 CO2 [chloroplast] + Coproporphyrinogen III [chloroplast] + 4.2735 enzyme_NanoG1302_chl_rev. NanoG1302_chl, encoded by Cre02.g073700.
- 2 H+ [chloroplast] + O2 [chloroplast] + Coproporphyrinogen III [chloroplast] + 4.2735 enzyme_NanoG1293_chl → 2 H2O [chloroplast] + 2 CO2 [chloroplast] + Protoporphyrinogen IX [chloroplast] + 4.2735 enzyme_NanoG1293_chl_rev. NanoG1293_chl, encoded by Cre03.g171461 or Cre02.g085450 or Cre02.g092600.
- L-Glutamate + ATP C10H12N5O13P3 + L-Cysteine → H+ + ADP C10H12N5O10P2 + Phosphate + ggac__L in the chloroplast. NanoG1381_chl, no gene assigned.
- ATP C10H12N5O13P3 [chloroplast] + gly [chloroplast] + ggac__L [chloroplast] + 4.2735 enzyme_NanoG1380_chl → H+ [chloroplast] + ADP C10H12N5O10P2 [chloroplast] + Phosphate [chloroplast] + gluth [chloroplast] + 4.2735 enzyme_NanoG1380_chl_rev. NanoG1380_chl, encoded by Cre17.g708800.
- dhdasc__L [chloroplast] + 2 gluth [chloroplast] + 4.2735 enzyme_NanoG0350_chl → H+ [chloroplast] + ascor__L [chloroplast] + gltds [chloroplast] + 4.2735 enzyme_NanoG0350_chl_rev. NanoG0350_chl, encoded by Cre10.g456750.
- 2 H+ [chloroplast] + h2o2 [chloroplast] + 2 ascor__L [chloroplast] + 4.2735 enzyme_NanoG0342_chl → 2 H2O [chloroplast] + 2 mdhasc [chloroplast] + 4.2735 enzyme_NanoG0342_chl_rev. NanoG0342_chl, encoded by Cre09.g393400.
- H+ [chloroplast] + h2o2 [chloroplast] + ascor__L [chloroplast] + 4.2735 enzyme_NanoG0348_chl → 2 H2O [chloroplast] + dhdasc__L [chloroplast] + 4.2735 enzyme_NanoG0348_chl_rev. NanoG0348_chl, encoded by Cre09.g393400.
- H+ [chloroplast] + ascor__L [chloroplast] + vx [chloroplast] + 4.2735 enzyme_NanoG1406_chl → H2O [chloroplast] + dhdasc__L [chloroplast] + ax [chloroplast] + 4.2735 enzyme_NanoG1406_chl_rev. NanoG1406_chl, encoded by Cre09.g388060.
- H+ [chloroplast] + ascor__L [chloroplast] + ax [chloroplast] + 4.2735 enzyme_NanoG1407_chl → H2O [chloroplast] + dhdasc__L [chloroplast] + zx [chloroplast] + 4.2735 enzyme_NanoG1407_chl_rev. NanoG1407_chl, encoded by Cre09.g388060.
- 2 H+ + 2 fdxr + O2 + zx → 2 fdxo + H2O + ax in the chloroplast. zeaxanthin,NADH:oxygen oxidoreductase, no gene assigned.
- 2 H+ + 2 fdxr + O2 + ax → 2 fdxo + H2O + vx in the chloroplast. zeaxanthin,NADH:oxygen oxidoreductase, no gene assigned.
- vx ⇌ 9cvx in the chloroplast. NanoG1401_chl, no gene assigned.
- O2 [chloroplast] + 9cvx [chloroplast] + 4.2735 enzyme_NanoG1411_chl → xx [chloroplast] + 56e3h56dh12abc12a [chloroplast] + 4.2735 enzyme_NanoG1411_chl_rev. NanoG1411_chl, encoded by Cre16.g657800.
- vx ⇌ nx in the chloroplast. violaxanthin-neoxanthin isomerase (epoxide-opening), no gene assigned.
- H+ [chloroplast] + NADPH [chloroplast] + gltds [chloroplast] + 4.2735 enzyme_NanoG1383_chl → NADP+ [chloroplast] + 2 gluth [chloroplast] + 4.2735 enzyme_NanoG1383_chl_rev. NanoG1383_chl, encoded by Cre06.g262100 or Cre08.g368400.
- gluth [chloroplast] ⇌ Reduced glutathione [cytosol]. Tr_gthrd[h]-[H], no gene assigned.
- L-Glutamate [chloroplast] + 2oic [chloroplast] + 4.2735 enzyme_R01090_h_chl → akg [chloroplast] + L-Leucine [chloroplast] + 4.2735 enzyme_R01090_h_chl_rev. L-Leucine:2-oxoglutarate aminotransferase, encoded by Cre05.g245900.
- akg [chloroplast] + H+ [chloroplast] + icsm [chloroplast] + 4.2735 enzyme_NanoG1354_chl → CO2 [chloroplast] + 2s5ep6h3c1c [chloroplast] + 4.2735 enzyme_NanoG1354_chl_rev. NanoG1354_chl, encoded by Cre07.g335400.
- akg [chloroplast] + D-Alanine [chloroplast] + 4.2735 enzyme_NanoG1376_chl ⇌ pyr [chloroplast] + D-Glutamate [chloroplast] + 4.2735 enzyme_NanoG1376_chl_rev. NanoG1376_chl, encoded by Cre13.g576400.
- NAD+ [chloroplast] + pyr [chloroplast] + CoA [chloroplast] + 4.2735 enzyme_NanoG0420_chl → NADH [chloroplast] + CO2 [chloroplast] + Acetyl-CoA [chloroplast] + 4.2735 enzyme_NanoG0420_chl_rev. NanoG0420_chl, encoded by (Cre03.g194200 or Cre07.g337650) and (Cre06.g278148 or Cre01.g016514 or Cre18.g749847) and (Cre06.g278226 or Cre06.g252550 or Cre03.g158900 or Cre07.g343700 or Cre09.g386735).
- Acetyl-CoA [chloroplast] + acp [chloroplast] + 4.2735 enzyme_NanoG0714_chl → CoA [chloroplast] + aacp [chloroplast] + 4.2735 enzyme_NanoG0714_chl_rev. NanoG0714_chl, encoded by Cre17.g722150.
- H+ [chloroplast] + mylacp [chloroplast] + aacp [chloroplast] + 4.2735 enzyme_NanoG0785_chl → CO2 [chloroplast] + acp [chloroplast] + aacacp [chloroplast] + 4.2735 enzyme_NanoG0785_chl_rev. NanoG0785_chl, encoded by Cre07.g335300.
- H+ [chloroplast] + NADPH [chloroplast] + aacacp [chloroplast] + 4.2735 enzyme_NanoG0688_chl ⇌ NADP+ [chloroplast] + 3hbacp__b [chloroplast] + 4.2735 enzyme_NanoG0688_chl_rev. NanoG0688_chl, encoded by Cre07.g325725 or Cre02.g103100 or Cre09.g399200 or Cre03.g172000 or Cre01.g028600 or Cre16.g675450.
- 3hbacp__b [chloroplast] + 4.2735 enzyme_NanoG0712_chl → H2O [chloroplast] + ctlacp [chloroplast] + 4.2735 enzyme_NanoG0712_chl_rev. NanoG0712_chl, encoded by Cre03.g208050.
- H+ [chloroplast] + NADH [chloroplast] + ctlacp [chloroplast] + 4.2735 enzyme_NanoG0736_chl → NAD+ [chloroplast] + btacp [chloroplast] + 4.2735 enzyme_NanoG0736_chl_rev. NanoG0736_chl, encoded by Cre06.g294950.
- H+ [chloroplast] + Malonyl CoA C24H33N7O19P3S [chloroplast] + btacp [chloroplast] + 4.2735 enzyme_NanoG0773_chl → CO2 [chloroplast] + CoA [chloroplast] + 3ohacp [chloroplast] + 4.2735 enzyme_NanoG0773_chl_rev. NanoG0773_chl, encoded by CHLREDRAFT_119728 or Cre07.g335300.
- H+ [chloroplast] + NADPH [chloroplast] + 3ohacp [chloroplast] + 4.2735 enzyme_NanoG0690_chl ⇌ NADP+ [chloroplast] + 3hhacp [chloroplast] + 4.2735 enzyme_NanoG0690_chl_rev. NanoG0690_chl, encoded by Cre16.g675450 or Cre01.g028600 or Cre03.g172000 or Cre09.g399200 or Cre02.g103100 or Cre07.g325725.
- 3hhacp [chloroplast] + 4.2735 enzyme_NanoG0744_chl → H2O [chloroplast] + h2eacp [chloroplast] + 4.2735 enzyme_NanoG0744_chl_rev. NanoG0744_chl, encoded by Cre03.g208050.
- H+ [chloroplast] + NADH [chloroplast] + h2eacp [chloroplast] + 4.2735 enzyme_NanoG0729_chl → NAD+ [chloroplast] + hoylacp [chloroplast] + 4.2735 enzyme_NanoG0729_chl_rev. NanoG0729_chl, encoded by Cre06.g294950.
- H+ [chloroplast] + mylacp [chloroplast] + hoylacp [chloroplast] + 4.2735 enzyme_NanoG0767_chl → CO2 [chloroplast] + acp [chloroplast] + ooacp [chloroplast] + 4.2735 enzyme_NanoG0767_chl_rev. NanoG0767_chl, encoded by CHLREDRAFT_119728.
- acp [chloroplast] + Malonyl CoA C24H33N7O19P3S [chloroplast] + 4.2735 enzyme_NanoG0704_chl ⇌ CoA [chloroplast] + mylacp [chloroplast] + 4.2735 enzyme_NanoG0704_chl_rev. NanoG0704_chl, encoded by Cre10.g449750 or Cre14.g621650.
- H+ [chloroplast] + mylacp [chloroplast] + octylacp [chloroplast] + 4.2735 enzyme_NanoG0657_chl → CO2 [chloroplast] + acp [chloroplast] + odacp [chloroplast] + 4.2735 enzyme_NanoG0657_chl_rev. NanoG0657_chl, encoded by CHLREDRAFT_119728.
- ATP C10H12N5O13P3 + acp + c140 → Diphosphate + AMP C10H12N5O7P + c140acp in the chloroplast. NanoG0812_chl, no gene assigned.
- H+ [chloroplast] + NADPH [chloroplast] + td2enylacp [chloroplast] + 4.2735 enzyme_NanoG0685_chl ⇌ NADP+ [chloroplast] + c140acp [chloroplast] + 4.2735 enzyme_NanoG0685_chl_rev. NanoG0685_chl, encoded by Cre06.g294950.
- H+ [chloroplast] + c140acp [chloroplast] + Malonyl CoA C24H33N7O19P3S [chloroplast] + 4.2735 enzyme_NanoG0783_chl → CO2 [chloroplast] + CoA [chloroplast] + opacp [chloroplast] + 4.2735 enzyme_NanoG0783_chl_rev. NanoG0783_chl, encoded by CHLREDRAFT_119728 or Cre07.g335300.
- H+ [chloroplast] + NADPH [chloroplast] + opacp [chloroplast] + 4.2735 enzyme_NanoG0699_chl ⇌ NADP+ [chloroplast] + 3hpaacp [chloroplast] + 4.2735 enzyme_NanoG0699_chl_rev. NanoG0699_chl, encoded by Cre16.g675450 or Cre01.g028600 or Cre03.g172000 or Cre09.g399200 or Cre02.g103100 or Cre07.g325725.
- 3hpaacp [chloroplast] + 4.2735 enzyme_NanoG0681_chl ⇌ H2O [chloroplast] + 2hdacp [chloroplast] + 4.2735 enzyme_NanoG0681_chl_rev. NanoG0681_chl, encoded by Cre03.g208050.
- H+ [chloroplast] + NADH [chloroplast] + 2hdacp [chloroplast] + 4.2735 enzyme_NanoG0740_chl → NAD+ [chloroplast] + c160acp [chloroplast] + 4.2735 enzyme_NanoG0740_chl_rev. NanoG0740_chl, encoded by Cre06.g294950.
- 2 H+ [chloroplast] + fdxr [chloroplast] + O2 [chloroplast] + c160acp [chloroplast] + 4.2735 enzyme_NanoG0755_chl → fdxo [chloroplast] + 2 H2O [chloroplast] + c161acp [chloroplast] + 4.2735 enzyme_NanoG0755_chl_rev. NanoG0755_chl, encoded by Cre17.g701700.
- H2O [chloroplast] + c161acp [chloroplast] + 4.2735 enzyme_NanoG0758_chl → H+ [chloroplast] + acp [chloroplast] + c161 [chloroplast] + 4.2735 enzyme_NanoG0758_chl_rev. NanoG0758_chl, encoded by Cre09.g388900.
- ATP C10H12N5O13P3 [chloroplast] + CoA [chloroplast] + c161 [chloroplast] + 4.2735 enzyme_NanoG0764_chl → Diphosphate [chloroplast] + AMP C10H12N5O7P [chloroplast] + c161coa [chloroplast] + 4.2735 enzyme_NanoG0764_chl_rev. NanoG0764_chl, encoded by Cre13.g586000 or Cre03.g182050 or Cre10.g449750 or Cre06.g299800.
- c161coa + glyl3p → CoA + 1-hexadec-9-enoyl-sn-glycerol 3-phosphate in the chloroplast. NanoG0990_chl, no gene assigned.
- c161acp [chloroplast] + 1-hexadec-9-enoyl-sn-glycerol 3-phosphate [chloroplast] + 4.2735 enzyme_NanoG0912_chl → acp [chloroplast] + 1,2-dihexadec-9-enoyl-sn-glycerol 3-phosphate [chloroplast] + 4.2735 enzyme_NanoG0912_chl_rev. NanoG0912_chl, encoded by Cre17.g707300.
- H2O [chloroplast] + 1,2-dihexadec-9-enoyl-sn-glycerol 3-phosphate [chloroplast] + 4.2735 enzyme_NanoG0896_chl → Phosphate [chloroplast] + dag161 [chloroplast] + 4.2735 enzyme_NanoG0896_chl_rev. NanoG0896_chl, encoded by Cre05.g230900.
- UDP-6-sulfoquinovose [chloroplast] + dag161 [chloroplast] + 4.2735 enzyme_NanoG0924_chl → UDP C9H11N2O12P2 [chloroplast] + Sulfoquinovosyldiacylglycerol (n-C16 1) [chloroplast] + 4.2735 enzyme_NanoG0924_chl_rev. NanoG0924_chl, encoded by Cre01.g038550.
- 25 Sulfoquinovosyldiacylglycerol (n-C16 0) + 2 Sulfoquinovosyldiacylglycerol (n-C16 1) + 3 Sulfoquinovosyldiacylglycerol (n-C18 1) + 3 sqdg182 + sqdg140 + 14 Sulfoquinovosyldiacylglycerol (n-C18 0) + 27 sqdg183 → csqdg in the chloroplast. @Chl_sqdg_pf_chl, no gene assigned.
- cmgdg + 0.36 cdgdg + 0.24 csqdg → ccmem in the chloroplast. @Chl_ccmemprod_chl, no gene assigned.
- ccmem → cmem in the chloroplast. @Chl_ccmem_h_chl, no gene assigned.
- cmem [chloroplast] → cmem [E]. Tr_cmem_c_chl, no gene assigned.
- H+ [chloroplast] + pep [chloroplast] + UDP C9H11N2O12P2 [chloroplast] + 4.2735 enzyme_NanoG0428_chl → pyr [chloroplast] + UTP C9H11N2O15P3 [chloroplast] + 4.2735 enzyme_NanoG0428_chl_rev. NanoG0428_chl, encoded by Cre12.g533550 or Cre03.g160100.
- 3hb123tc [chloroplast] + 4.2735 enzyme_NanoG0531_chl ⇌ succ [chloroplast] + pyr [chloroplast] + 4.2735 enzyme_NanoG0531_chl_rev. NanoG0531_chl, encoded by Cre03.g149250.
- ATP C10H12N5O13P3 [chloroplast] + Phosphate [chloroplast] + pyr [chloroplast] + 4.2735 enzyme_NanoG0544_chl → H+ [chloroplast] + Diphosphate [chloroplast] + AMP C10H12N5O7P [chloroplast] + pep [chloroplast] + 4.2735 enzyme_NanoG0544_chl_rev. NanoG0544_chl, encoded by Cre17.g734548.
- pep [chloroplast] + Shikimate 5-phosphate [chloroplast] + 4.2735 enzyme_NanoG0193_chl → Phosphate [chloroplast] + 5ep [chloroplast] + 4.2735 enzyme_NanoG0193_chl_rev. NanoG0193_chl, encoded by Cre08.g380201 or Cre03.g181300.
- 5ep → Phosphate + chor in the chloroplast. NanoG0191_chl, no gene assigned.
- chor [chloroplast] + 4.2735 enzyme_NanoG0206_chl → pphn [chloroplast] + 4.2735 enzyme_NanoG0206_chl_rev. NanoG0206_chl, encoded by Cre03.g155200.
- oaa [chloroplast] + aro__L [chloroplast] + 4.2735 enzyme_NanoG0189_chl ⇌ L-Aspartate [chloroplast] + pphn [chloroplast] + 4.2735 enzyme_NanoG0189_chl_rev. NanoG0189_chl, encoded by Cre02.g147302.
- L-Aspartate [chloroplast] + ATP C10H12N5O13P3 [chloroplast] + 4.2735 enzyme_NanoG0122_chl → ADP C10H12N5O10P2 [chloroplast] + baspp__L [chloroplast] + 4.2735 enzyme_NanoG0122_chl_rev. NanoG0122_chl, encoded by Cre18.g749447 or Cre10.g458500.
- H+ [chloroplast] + NADPH [chloroplast] + baspp__L [chloroplast] + 4.2735 enzyme_NanoG0129_chl → Phosphate [chloroplast] + NADP+ [chloroplast] + aspsa__L [chloroplast] + 4.2735 enzyme_NanoG0129_chl_rev. NanoG0129_chl, encoded by Cre09.g389689.
- H+ [chloroplast] + NADPH [chloroplast] + aspsa__L [chloroplast] + 4.2735 enzyme_NanoG0117_chl ⇌ NADP+ [chloroplast] + L-Homoserine [chloroplast] + 4.2735 enzyme_NanoG0117_chl_rev. NanoG0117_chl, encoded by Cre18.g749447.
- ATP C10H12N5O13P3 [chloroplast] + L-Homoserine [chloroplast] + 4.2735 enzyme_NanoG0130_chl → H+ [chloroplast] + ADP C10H12N5O10P2 [chloroplast] + phom [chloroplast] + 4.2735 enzyme_NanoG0130_chl_rev. NanoG0130_chl, encoded by Cre02.g082250.
- L-Cysteine [chloroplast] + phom [chloroplast] + 4.2735 enzyme_NanoG0076_chl → Phosphate [chloroplast] + L-Cystathionine [chloroplast] + 4.2735 enzyme_NanoG0076_chl_rev. NanoG0076_chl, encoded by Cre03.g144627.
- H2O [chloroplast] + L-Cystathionine [chloroplast] + 4.2735 enzyme_NanoG0089_chl → H+ [chloroplast] + Ammonia [chloroplast] + pyr [chloroplast] + L-Homocysteine [chloroplast] + 4.2735 enzyme_NanoG0089_chl_rev. NanoG0089_chl, encoded by Cre17.g701650.
- L-Homocysteine [E] ⇌ L-Homocysteine [chloroplast]. Tr_HCYSt_h_chl, no gene assigned.
- L-Homocysteine + mthf → L-Methionine + thf in the chloroplast. 5-Methyltetrahydrofolate:L-homocysteine S-methyltransferase, no gene assigned.
- prga [chloroplast] + 10-Formyltetrahydrofolate [chloroplast] + 4.2735 enzyme_NanoG1462_chl ⇌ H+ [chloroplast] + thf [chloroplast] + ribfga [chloroplast] + 4.2735 enzyme_NanoG1462_chl_rev. NanoG1462_chl, encoded by Cre18.g749497.
- L-Glutamine [chloroplast] + ATP C10H12N5O13P3 [chloroplast] + H2O [chloroplast] + ribfga [chloroplast] + 4.2735 enzyme_NanoG1521_chl → L-Glutamate [chloroplast] + H+ [chloroplast] + ADP C10H12N5O10P2 [chloroplast] + Phosphate [chloroplast] + prfga [chloroplast] + 4.2735 enzyme_NanoG1521_chl_rev. NanoG1521_chl, encoded by Cre08.g364800.
- ATP C10H12N5O13P3 [chloroplast] + prfga [chloroplast] + 4.2735 enzyme_NanoG1471_chl → H+ [chloroplast] + ADP C10H12N5O10P2 [chloroplast] + Phosphate [chloroplast] + air [chloroplast] + 4.2735 enzyme_NanoG1471_chl_rev. NanoG1471_chl, encoded by Cre13.g562501 or Cre18.g749497 or Cre07.g318750.
- L-Homocysteine + mthtlg → L-Methionine + thtlg in the chloroplast. 5-Methyltetrahydropteroyltri-L-glutamate:L-homocysteine, no gene assigned.
- H+ [chloroplast] + 2 pyr [chloroplast] + 4.2735 enzyme_NanoG1245_chl → CO2 [chloroplast] + 2aa [chloroplast] + 4.2735 enzyme_NanoG1245_chl_rev. NanoG1245_chl, encoded by Cre09.g386758.
- H+ [chloroplast] + NADPH [chloroplast] + 2aa [chloroplast] + 4.2735 enzyme_NanoG0262_chl → NADP+ [chloroplast] + dh3mb [chloroplast] + 4.2735 enzyme_NanoG0262_chl_rev. NanoG0262_chl, encoded by Cre10.g434750.